2021361.5 (emmamglass/Gardnerella_Pangenome): Folate biosynthesis
Organism: Bifidobacteriaceae bacterium NR017
14 reactions and 8 genes.
The model file names no subsystems; reactions are grouped by the subsystem or pathway that their identifiers have in BiGG, VMH, KEGG or MetaCyc, so a group may be only a fragment of its pathway.
Identifiers like rha:RHA1_ro06665 are KEGG genes, often of other species, which seem to stand in for this genome's matching genes.

1. Aminodeoxychorismate Synthase, EC 2.6.1.85
   L-Glutamine + Chorismate <-> L-Glutamate + ADC  (cytosol)
   Genes: rha:RHA1_ro06665

2. Folylpolyglutamate synthase, EC 6.3.2.17
   ATP + L-Glutamate + Tetrahydrofolate <-> THF-L-glutamate + ADP + Phosphate + H+  (cytosol)
   Genes: gva:HMPREF0424_0464

3. Tetrahydrofolyl-[Glu](n):L-glutamate gamma-ligase (ADP-forming), EC 6.3.2.17
   ATP + L-Glutamate <-> ADP + Phosphate + THF-L-glutamate  (cytosol)
   Genes: gva:HMPREF0424_0464

4. 7,8-dihydrofolate synthetase, EC 6.3.2.12, 6.3.2.17
   Dihydropteroate + ATP + L-Glutamate -> ADP + Phosphate + H+ + Dihydrofolate  (cytosol)
   Genes: gva:HMPREF0424_0464

5. Aminodeoxychorismate Lyase, EC 4.1.3.38
   ADC -> Pyruvate + H+ + ABEE  (cytosol)

6. (2-amino-4-hydroxy-7,8-dihydropteridin-6-yl)methyl-diphosphate:4-aminobenzoate 2-amino-4-hydroxydihydropteridine-6-methenyltransferase, EC 2.5.1.15
   ABEE + 2-Amino-4-hydroxy-6-hydroxymethyl-7-8-dihydropteridinediphosphate -> PPi + Dihydropteroate  (cytosol)
   Genes: gva:HMPREF0424_0665

7. 2-Amino-4-hydroxy-6-hydroxymethyl-7,8-dihydropteridine:4-, EC 2.5.1.15
   ABEE + 6-hydroxymethyl dihydropterin <-> H2O + Dihydropteroate  (cytosol)
   Genes: gva:HMPREF0424_0665

8. Gtp 8,9-Hydrolase, EC 3.5.4.16
   H2O + GTP -> Formamidopyrimidine nucleoside triphosphate + H+  (cytosol)
   Genes: fmo:C4N19_01830

9. Formamidopyrimidine Nucleoside Triphosphate Amidohydrolase, EC 3.5.4.16
   H2O + Formamidopyrimidine nucleoside triphosphate <-> 2,5-Diaminopyrimidine nucleoside triphosphate + Formate + H+  (cytosol)
   Genes: fmo:C4N19_01830

10. 2,5-Diaminopyrimidine Nucleoside Triphosphate Mutase, EC 3.5.4.16
   2,5-Diaminopyrimidine nucleoside triphosphate <-> 2,5-Diamino-6-(5'-triphosphoryl-3',4'-trihydroxy-2'-oxopentyl)- amino-4-oxopyrimidine  (cytosol)
   Genes: fmo:C4N19_01830

11. 2-Amino-4-Hydroxy-6-(Erythro-1,2,3-Trihydroxypropyl) Dihydropteridine Triphosphate Hydrolase, EC 3.5.4.16
   2,5-Diamino-6-(5'-triphosphoryl-3',4'-trihydroxy-2'-oxopentyl)- amino-4-oxopyrimidine -> 7,8-Dihydroneopterin 3'-triphosphate + H2O  (cytosol)
   Genes: fmo:C4N19_01830

12. Dihydroneopterin Aldolase, EC 4.1.2.25
   Dihydroneopterin <-> Glycolaldehyde + 6-hydroxymethyl dihydropterin  (cytosol)
   Genes: xya:ET471_03330 or gvg:HMPREF0421_20443

13. 2-amino-4-hydroxy-6-hydroxymethyldihydropteridine diphosphokinase, EC 2.7.6.3
   6-hydroxymethyl dihydropterin + ATP <-> 2-Amino-4-hydroxy-6-hydroxymethyl-7-8-dihydropteridinediphosphate + AMP + 2 H+  (cytosol)
   Genes: xya:ET471_03330 or gva:HMPREF0424_0664 or gvg:HMPREF0421_20443

14. Molybdenum Cofactor Biosynthesis Protein 1, EC 4.1.99.18
   H2O + GTP -> 8-amino-2,12,12-trihydroxy-4,4a,5a,6,9,10,11,11a,12,12a-decahydro-[1,3,2]dioxaphosphinino[4',5':5,6]pyrano[3,2-g]pteridine 2-oxide + PPi + H+  (cytosol)
   Genes: mtuh:I917_06110